ecYeastGEM_Std (SysBioChalmers/workshops): Biosynthesis of antibiotics (part 3 of 3)
Organism: Saccharomyces cerevisiae S288C
538 reactions and 219 genes.

379. aldehyde dehydrogenase (acetylaldehyde, NADP) (arm)
   acetaldehyde + H2O + NADP(+) -> pmet_r_0175  (mitochondrion)
   Genes: ALD5 [YER073W] or ALD4 [YOR374W]

380. aldehyde dehydrogenase (acetylaldehyde, NADP) (No1)
   pmet_r_0175 [mitochondrion] + 7.7375e-06 prot_P40047 [cytoplasm] -> acetate [mitochondrion] + 2 H+ [mitochondrion] + NADPH [mitochondrion]
   Genes: ALD5 [YER073W]

381. acetyl-CoA synthetase (No1)
   acetate [mitochondrion] + ATP [mitochondrion] + CoA [mitochondrion] + 4.4516e-06 prot_Q01574 [cytoplasm] -> acetyl-CoA [mitochondrion] + AMP [mitochondrion] + diphosphate [mitochondrion]
   Genes: ACS1 [YAL054C]

382. acetyl-CoA C-acetyltransferase (No1)
   2 acetyl-CoA [mitochondrion] + 3.0864e-07 prot_P41338 [cytoplasm] -> acetoacetyl-CoA [mitochondrion] + CoA [mitochondrion]
   Genes: ERG10 [YPL028W]

383. hydroxymethylglutaryl CoA synthase (No1)
   acetoacetyl-CoA [mitochondrion] + acetyl-CoA [mitochondrion] + H2O [mitochondrion] + 0.00066934 prot_P54839 [cytoplasm] -> 3-hydroxy-3-methylglutaryl-CoA [mitochondrion] + CoA [mitochondrion] + H+ [mitochondrion]
   Genes: ERG13 [YML126C]

384. acetyl-CoA C-acetyltransferase (reversible) (No1)
   acetoacetyl-CoA [mitochondrion] + CoA [mitochondrion] + 5.5556e-11 prot_P41338 [cytoplasm] -> 2 acetyl-CoA [mitochondrion]
   Genes: ERG10 [YPL028W]

385. aldehyde dehydrogenase (acetylaldehyde, NADP) (No2)
   7.7375e-06 prot_P46367 [cytoplasm] + pmet_r_0175 [mitochondrion] -> acetate [mitochondrion] + 2 H+ [mitochondrion] + NADPH [mitochondrion]
   Genes: ALD4 [YOR374W]

386. aldehyde dehydrogenase (indole-3-acetaldehyde, NADP) (arm)
   H2O + indol-3-ylacetaldehyde + NADP(+) -> pmet_r_0178  (mitochondrion)
   Genes: ALD5 [YER073W] or ALD4 [YOR374W]

387. aldehyde dehydrogenase (indole-3-acetaldehyde, NADP) (No1)
   3.9085e-06 prot_P40047 [cytoplasm] + pmet_r_0178 [mitochondrion] -> 2 H+ [mitochondrion] + indole-3-acetate [mitochondrion] + NADPH [mitochondrion]
   Genes: ALD5 [YER073W]

388. aldehyde dehydrogenase (indole-3-acetaldehyde, NADP) (No2)
   3.9085e-06 prot_P46367 [cytoplasm] + pmet_r_0178 [mitochondrion] -> 2 H+ [mitochondrion] + indole-3-acetate [mitochondrion] + NADPH [mitochondrion]
   Genes: ALD4 [YOR374W]

389. isocitrate dehydrogenase (No1)
   isocitrate [mitochondrion] + NADP(+) [mitochondrion] + 9.9206e-06 prot_P21954 [cytoplasm] -> 2-oxoglutarate [mitochondrion] + CO2 [mitochondrion] + NADPH [mitochondrion]
   Genes: IDP1 [YDL066W]

390. N-acteylglutamate synthase (reversible) (arm)
   CoA + H+ + N-acetyl-L-glutamate -> pmet_r_0761_REV  (mitochondrion)
   Genes: ARG2 [YJL071W] or ARG7 [YMR062C]

391. N-acteylglutamate synthase (reversible) (No1)
   0.00035613 prot_P40360 [cytoplasm] + pmet_r_0761_REV [mitochondrion] -> acetyl-CoA [mitochondrion] + L-glutamate [mitochondrion]
   Genes: ARG2 [YJL071W]

392. ornithine transacetylase (No1)
   L-glutamate [mitochondrion] + N(2)-acetyl-L-ornithine [mitochondrion] + 1.58329e-05 prot_Q04728 [cytoplasm] -> N-acetyl-L-glutamate [mitochondrion] + ornithine [mitochondrion]
   Genes: ARG7 [YMR062C]

393. N-acteylglutamate synthase (reversible) (No2)
   1.3291e-05 prot_Q04728 [cytoplasm] + pmet_r_0761_REV [mitochondrion] -> acetyl-CoA [mitochondrion] + L-glutamate [mitochondrion]
   Genes: ARG7 [YMR062C]

394. N-acteylglutamate synthase (No2)
   pmet_r_0761 [mitochondrion] + 0.0012626 prot_Q04728 [cytoplasm] -> CoA [mitochondrion] + H+ [mitochondrion] + N-acetyl-L-glutamate [mitochondrion]
   Genes: ARG7 [YMR062C]

395. cis-aconitate(3-) to isocitrate (reversible) (No1)
   isocitrate [mitochondrion] + 1.9384e-06 prot_P19414 [cytoplasm] -> cis-aconitate [mitochondrion] + H2O [mitochondrion]
   Genes: ACO1 [YLR304C]

396. citrate to cis-aconitate(3-) (reversible) (No1)
   cis-aconitate [mitochondrion] + H2O [mitochondrion] + 1.9384e-06 prot_P19414 [cytoplasm] -> citrate [mitochondrion]
   Genes: ACO1 [YLR304C]

397. citrate synthase (No2)
   1.9659e-06 prot_P43635 [cytoplasm] + pmet_r_0300 [mitochondrion] -> citrate [mitochondrion] + CoA [mitochondrion] + H+ [mitochondrion]
   Genes: CIT3 [YPR001W]

398. malate dehydrogenase (reversible) (No1)
   H+ [mitochondrion] + NADH [mitochondrion] + oxaloacetate [mitochondrion] + 1.4589e-06 prot_P17505 [cytoplasm] -> (S)-malate [mitochondrion] + NAD [mitochondrion]
   Genes: MDH1 [YKL085W]

399. fumarase (reversible) (No1)
   (S)-malate [mitochondrion] + 2.6838e-07 prot_P08417 [cytoplasm] -> fumarate [mitochondrion] + H2O [mitochondrion]
   Genes: FUM1 [YPL262W]

400. succinate dehydrogenase (ubiquinone-6) (reversible) (arm)
   fumarate + ubiquinol-6 -> pmet_r_1021_REV  (mitochondrion)
   Genes: (SDH4 [YDR178W] and SDH9 [YJL045W] and SDH3 [YKL141W] and SDH2 [YLL041C]) or (SDH4 [YDR178W] and SDH3 [YKL141W] and SDH1 [YKL148C] and SDH2 [YLL041C]) or (SHH4 [YLR164W] and SDH9 [YJL045W] and SDH3 [YKL141W] and SDH2 [YLL041C])

401. succinate dehydrogenase (ubiquinone-6) (reversible) (No1)
   3.4897e-06 prot_P21801 [cytoplasm] + 3.4897e-06 prot_P33421 [cytoplasm] + 3.4897e-06 prot_P37298 [cytoplasm] + 3.4897e-06 prot_P47052 [cytoplasm] + pmet_r_1021_REV [mitochondrion] -> succinate [mitochondrion] + ubiquinone-6 [mitochondrion]
   Genes: SDH4 [YDR178W] and SDH9 [YJL045W] and SDH3 [YKL141W] and SDH2 [YLL041C]

402. succinate dehydrogenase (ubiquinone-6) (reversible) (No2)
   3.4897e-06 prot_P21801 [cytoplasm] + 3.4897e-06 prot_P33421 [cytoplasm] + 3.4897e-06 prot_P37298 [cytoplasm] + 3.4897e-06 prot_Q00711 [cytoplasm] + pmet_r_1021_REV [mitochondrion] -> succinate [mitochondrion] + ubiquinone-6 [mitochondrion]
   Genes: SDH4 [YDR178W] and SDH3 [YKL141W] and SDH1 [YKL148C] and SDH2 [YLL041C]

403. succinate dehydrogenase (ubiquinone-6) (reversible) (No3)
   3.4897e-06 prot_P21801 [cytoplasm] + 3.4897e-06 prot_P33421 [cytoplasm] + 3.4897e-06 prot_P47052 [cytoplasm] + 3.4897e-06 prot_Q06236 [cytoplasm] + pmet_r_1021_REV [mitochondrion] -> succinate [mitochondrion] + ubiquinone-6 [mitochondrion]
   Genes: SHH4 [YLR164W] and SDH9 [YJL045W] and SDH3 [YKL141W] and SDH2 [YLL041C]

404. succinate dehydrogenase (ubiquinone-6) (No2)
   pmet_r_1021 [mitochondrion] + 1.6633e-06 prot_P21801 [cytoplasm] + 1.6633e-06 prot_P33421 [cytoplasm] + 1.6633e-06 prot_P37298 [cytoplasm] + 1.6633e-06 prot_Q00711 [cytoplasm] -> fumarate [mitochondrion] + ubiquinol-6 [mitochondrion]
   Genes: SDH4 [YDR178W] and SDH3 [YKL141W] and SDH1 [YKL148C] and SDH2 [YLL041C]

405. succinate dehydrogenase (ubiquinone-6) (No3)
   pmet_r_1021 [mitochondrion] + 1.6633e-06 prot_P21801 [cytoplasm] + 1.6633e-06 prot_P33421 [cytoplasm] + 1.6633e-06 prot_P47052 [cytoplasm] + 1.6633e-06 prot_Q06236 [cytoplasm] -> fumarate [mitochondrion] + ubiquinol-6 [mitochondrion]
   Genes: SHH4 [YLR164W] and SDH9 [YJL045W] and SDH3 [YKL141W] and SDH2 [YLL041C]

406. 3',5'-bisphosphate nucleotidase (No1)
   adenosine 3',5'-bismonophosphate + H2O + 2.5253e-05 prot_P32179 -> AMP + phosphate  (cytoplasm)
   Genes: MET22 [YOL064C]

407. acetolactate synthase (arm)
   H+ + 2 pyruvate -> pmet_r_0097  (mitochondrion)
   Genes: (ILV6 [YCL009C] and ILV2 [YMR108W]) or ILV2 [YMR108W]

408. acetolactate synthase (No1)
   3.4507e-05 prot_P07342 [cytoplasm] + 3.4507e-05 prot_P25605 [cytoplasm] + pmet_r_0097 [mitochondrion] -> 2-acetyllactic acid [mitochondrion] + CO2 [mitochondrion]
   Genes: ILV6 [YCL009C] and ILV2 [YMR108W]

409. acetohydroxy acid isomeroreductase (No1)
   2-acetyllactic acid [mitochondrion] + H+ [mitochondrion] + NADPH [mitochondrion] + 1.51791e-05 prot_P06168 [cytoplasm] -> (R)-2,3-dihydroxy-3-methylbutanoate [mitochondrion] + NADP(+) [mitochondrion]
   Genes: ILV5 [YLR355C]

410. dihydroxy-acid dehydratase (2,3-dihydroxy-3-methylbutanoate) (No1)
   (R)-2,3-dihydroxy-3-methylbutanoate [mitochondrion] + 1.1111e-05 prot_P39522 [cytoplasm] -> 3-methyl-2-oxobutanoate [mitochondrion] + H2O [mitochondrion]
   Genes: ILV3 [YJR016C]

411. acetolactate synthase (No2)
   3.4507e-05 prot_P07342 [cytoplasm] + pmet_r_0097 [mitochondrion] -> 2-acetyllactic acid [mitochondrion] + CO2 [mitochondrion]
   Genes: ILV2 [YMR108W]

412. acetyl-CoA C-acyltransferase (palmitoyl-CoA) (No1)
   3-oxooctadecanoyl-CoA [peroxisome] + CoA [peroxisome] + 1.8769e-05 prot_P27796 [cytoplasm] -> acetyl-CoA [peroxisome] + palmitoyl-CoA [peroxisome]
   Genes: POT1 [YIL160C]

413. citrate synthase, peroxisomal (No1)
   acetyl-CoA [peroxisome] + H2O [peroxisome] + oxaloacetate [peroxisome] + 2.4802e-05 prot_P08679 [cytoplasm] -> citrate [peroxisome] + CoA [peroxisome] + H+ [peroxisome]
   Genes: CIT2 [YCR005C]

414. acetyl-CoA C-acyltransferase (tetracosanoyl-CoA) (No1)
   3-oxohexacosanoyl-CoA [peroxisome] + CoA [peroxisome] + 1.8769e-05 prot_P27796 [cytoplasm] -> acetyl-CoA [peroxisome] + tetracosanoyl-CoA [peroxisome]
   Genes: POT1 [YIL160C]

415. acetyl-CoA C-acyltransferase (myristoyl-CoA) (No1)
   3-oxopalmitoyl-CoA [peroxisome] + CoA [peroxisome] + 1.8769e-05 prot_P27796 [cytoplasm] -> acetyl-CoA [peroxisome] + myristoyl-CoA [peroxisome]
   Genes: POT1 [YIL160C]

416. acetyl-CoA C-acyltransferase (lauroyl-CoA) (No1)
   3-oxotetradecanoyl-CoA [peroxisome] + CoA [peroxisome] + 1.8769e-05 prot_P27796 [cytoplasm] -> acetyl-CoA [peroxisome] + lauroyl-CoA [peroxisome]
   Genes: POT1 [YIL160C]

417. acetyl-CoA C-acyltransferase (octanoyl-CoA) (No1)
   3-oxodecanoyl-CoA [peroxisome] + CoA [peroxisome] + 1.8769e-05 prot_P27796 [cytoplasm] -> acetyl-CoA [peroxisome] + octanoyl-CoA [peroxisome]
   Genes: POT1 [YIL160C]

418. acetyl-CoA C-acyltransferase (decanoyl-CoA) (No1)
   3-oxolauroyl-CoA [peroxisome] + CoA [peroxisome] + 1.8769e-05 prot_P27796 [cytoplasm] -> acetyl-CoA [peroxisome] + decanoyl-CoA [peroxisome]
   Genes: POT1 [YIL160C]

419. acetyl-CoA synthetase nuclear (No1)
   acetate [nucleus] + ATP [nucleus] + CoA [nucleus] + 4.4516e-06 prot_P52910 [cytoplasm] -> acetyl-CoA [nucleus] + AMP [nucleus] + diphosphate [nucleus]
   Genes: ACS2 [YLR153C]

420. homocitrate synthase (No1)
   2-oxoglutarate [nucleus] + acetyl-CoA [nucleus] + H2O [nucleus] + 0.00045021 prot_P48570 [cytoplasm] -> CoA [nucleus] + H+ [nucleus] + homocitrate [nucleus]
   Genes: LYS20 [YDL182W]

421. adenosine monophosphate deaminase (No1)
   AMP + H+ + H2O + 5.8492e-07 prot_P15274 -> ammonium + IMP  (cytoplasm)
   Genes: AMD1 [YML035C]

422. adenylate kinase (arm)
   AMP + ATP -> pmet_r_0148  (cytoplasm)
   Genes: FAP7 [YDL166C] or ADK1 [YDR226W]

423. adenylate kinase (No1)
   pmet_r_0148 + 5.5556e-06 prot_Q12055 -> 2 ADP  (cytoplasm)
   Genes: FAP7 [YDL166C]

424. adenylate kinase (No2)
   pmet_r_0148 + 5.5556e-06 prot_P07170 -> 2 ADP  (cytoplasm)
   Genes: ADK1 [YDR226W]

425. adenylate kinase (No1)
   AMP [mitochondrion] + ATP [mitochondrion] + 2.3742e-06 prot_P26364 [cytoplasm] -> 2 ADP [mitochondrion]
   Genes: ADK2 [YER170W]

426. adenylate kinase (GTP) (No1)
   AMP [mitochondrion] + GTP [mitochondrion] + 2.3742e-06 prot_P26364 [cytoplasm] -> ADP [mitochondrion] + GDP [mitochondrion]
   Genes: ADK2 [YER170W]

427. mitochondrial alcohol dehydrogenase (arm)
   acetaldehyde + H+ + NADH -> pmet_r_0165  (mitochondrion)
   Genes: ADH4 [YGL256W] or ADH3 [YMR083W]

428. mitochondrial alcohol dehydrogenase (No1)
   pmet_r_0165 [mitochondrion] + 3.0864e-07 prot_P10127 [cytoplasm] -> ethanol [mitochondrion] + NAD [mitochondrion]
   Genes: ADH4 [YGL256W]

429. mitochondrial alcohol dehydrogenase (No2)
   pmet_r_0165 [mitochondrion] + 9.8155e-07 prot_P07246 [cytoplasm] -> ethanol [mitochondrion] + NAD [mitochondrion]
   Genes: ADH3 [YMR083W]

430. aldehyde dehydrogenase (2-methylbutanol, NAD) (arm)
   2-methylbutanal + H+ + NADH -> pmet_r_0167  (mitochondrion)
   Genes: ADH4 [YGL256W] or ADH3 [YMR083W]

431. aldehyde dehydrogenase (2-methylbutanol, NAD) (No1)
   3.0864e-07 prot_P10127 [cytoplasm] + pmet_r_0167 [mitochondrion] -> 2-methylbutanol [mitochondrion] + NAD [mitochondrion]
   Genes: ADH4 [YGL256W]

432. aldehyde dehydrogenase (2-methylbutanol, NAD) (No2)
   3.1281e-05 prot_P07246 [cytoplasm] + pmet_r_0167 [mitochondrion] -> 2-methylbutanol [mitochondrion] + NAD [mitochondrion]
   Genes: ADH3 [YMR083W]

433. aldehyde dehydrogenase (2-phenylethanol, NAD) (arm)
   H+ + NADH + phenylacetaldehyde -> pmet_r_0169  (cytoplasm)
   Genes: ADH5 [YBR145W] or SFA1 [YDL168W] or ADH1 [YOL086C]

434. aldehyde dehydrogenase (2-phenylethanol, NAD) (No1)
   3.1281e-05 prot_P38113 + pmet_r_0169 -> 2-phenylethanol + NAD  (cytoplasm)
   Genes: ADH5 [YBR145W]

435. aldehyde dehydrogenase (2-phenylethanol, NAD) (No2)
   8.0515e-06 prot_P32771 + pmet_r_0169 -> 2-phenylethanol + NAD  (cytoplasm)
   Genes: SFA1 [YDL168W]

436. aldehyde dehydrogenase (2-phenylethanol, NAD) (No3)
   3.0864e-07 prot_P00330 + pmet_r_0169 -> 2-phenylethanol + NAD  (cytoplasm)
   Genes: ADH1 [YOL086C]

437. aldehyde dehydrogenase (2-phenylethanol, NAD) (arm)
   H+ + NADH + phenylacetaldehyde -> pmet_r_0170  (mitochondrion)
   Genes: ADH4 [YGL256W] or ADH3 [YMR083W]

438. aldehyde dehydrogenase (2-phenylethanol, NAD) (No1)
   3.0864e-07 prot_P10127 [cytoplasm] + pmet_r_0170 [mitochondrion] -> 2-phenylethanol [mitochondrion] + NAD [mitochondrion]
   Genes: ADH4 [YGL256W]

439. aldehyde dehydrogenase (2-phenylethanol, NAD) (No2)
   3.1281e-05 prot_P07246 [cytoplasm] + pmet_r_0170 [mitochondrion] -> 2-phenylethanol [mitochondrion] + NAD [mitochondrion]
   Genes: ADH3 [YMR083W]

440. aldehyde dehydrogenase (2-phenylethanol, NADP) (arm)
   H+ + NADPH + phenylacetaldehyde -> pmet_r_0171  (cytoplasm)
   Genes: ADH7 [YCR105W] or ADH6 [YMR318C]

441. aldehyde dehydrogenase (2-phenylethanol, NADP) (No1)
   4.2735e-05 prot_P25377 + pmet_r_0171 -> 2-phenylethanol + NADP(+)  (cytoplasm)
   Genes: ADH7 [YCR105W]

442. aldehyde dehydrogenase (2-phenylethanol, NADP) (No2)
   3.0864e-07 prot_Q04894 + pmet_r_0171 -> 2-phenylethanol + NADP(+)  (cytoplasm)
   Genes: ADH6 [YMR318C]

443. aldehyde dehydrogenase (acetylaldehyde, NAD) (No1)
   acetaldehyde [mitochondrion] + H2O [mitochondrion] + NAD [mitochondrion] + 7.7375e-06 prot_P46367 [cytoplasm] -> acetate [mitochondrion] + 2 H+ [mitochondrion] + NADH [mitochondrion]
   Genes: ALD4 [YOR374W]

444. aldehyde dehydrogenase (indole-3-acetaldehyde, NAD) (No1)
   H2O [mitochondrion] + indol-3-ylacetaldehyde [mitochondrion] + NAD [mitochondrion] + 3.9085e-06 prot_P46367 [cytoplasm] -> 2 H+ [mitochondrion] + indole-3-acetate [mitochondrion] + NADH [mitochondrion]
   Genes: ALD4 [YOR374W]

445. aldehyde dehydrogenase (isoamyl alcohol, NAD) (arm)
   3-methylbutanal + H+ + NADH -> pmet_r_0180  (mitochondrion)
   Genes: ADH4 [YGL256W] or ADH3 [YMR083W]

446. aldehyde dehydrogenase (isoamyl alcohol, NAD) (No1)
   3.0864e-07 prot_P10127 [cytoplasm] + pmet_r_0180 [mitochondrion] -> isoamylol [mitochondrion] + NAD [mitochondrion]
   Genes: ADH4 [YGL256W]

447. aldehyde dehydrogenase (isoamyl alcohol, NAD) (No2)
   3.1281e-05 prot_P07246 [cytoplasm] + pmet_r_0180 [mitochondrion] -> isoamylol [mitochondrion] + NAD [mitochondrion]
   Genes: ADH3 [YMR083W]

448. aldehyde dehydrogenase (isobutyl alcohol, NAD) (arm)
   H+ + isobutyraldehyde + NADH -> pmet_r_0183  (mitochondrion)
   Genes: ADH4 [YGL256W] or ADH3 [YMR083W]

449. aldehyde dehydrogenase (isobutyl alcohol, NAD) (No1)
   3.0864e-07 prot_P10127 [cytoplasm] + pmet_r_0183 [mitochondrion] -> isobutanol [mitochondrion] + NAD [mitochondrion]
   Genes: ADH4 [YGL256W]

450. aldehyde dehydrogenase (isobutyl alcohol, NAD) (No2)
   3.1281e-05 prot_P07246 [cytoplasm] + pmet_r_0183 [mitochondrion] -> isobutanol [mitochondrion] + NAD [mitochondrion]
   Genes: ADH3 [YMR083W]

451. aldehyde dehydrogenase (tryptophol, NAD) (arm)
   H+ + indol-3-ylacetaldehyde + NADH -> pmet_r_0187  (mitochondrion)
   Genes: ADH4 [YGL256W] or ADH3 [YMR083W]

452. aldehyde dehydrogenase (tryptophol, NAD) (No1)
   3.0864e-07 prot_P10127 [cytoplasm] + pmet_r_0187 [mitochondrion] -> NAD [mitochondrion] + tryptophol [mitochondrion]
   Genes: ADH4 [YGL256W]

453. aldehyde dehydrogenase (tryptophol, NAD) (No2)
   3.1281e-05 prot_P07246 [cytoplasm] + pmet_r_0187 [mitochondrion] -> NAD [mitochondrion] + tryptophol [mitochondrion]
   Genes: ADH3 [YMR083W]

454. Aminobutyraldehyde dehydrogenase (No1)
   4-aminobutanal [mitochondrion] + H2O [mitochondrion] + NAD [mitochondrion] + 3.9085e-06 prot_P46367 [cytoplasm] -> gamma-aminobutyrate [mitochondrion] + 2 H+ [mitochondrion] + NADH [mitochondrion]
   Genes: ALD4 [YOR374W]

455. C-s24 sterol reductase (No1)
   ergosta-5,7,22,24(28)-tetraen-3beta-ol [endoplasmic reticulum] + H+ [endoplasmic reticulum] + NADPH [endoplasmic reticulum] + 0.00040219 prot_P25340 [cytoplasm] -> ergosterol [endoplasmic reticulum] + NADP(+) [endoplasmic reticulum]
   Genes: ERG4 [YGL012W]

456. catalase (No1)
   2 hydrogen peroxide + 3.268e-10 prot_P06115 -> 2 H2O + oxygen  (cytoplasm)
   Genes: CTT1 [YGR088W]

457. catalase (No1)
   2 hydrogen peroxide [peroxisome] + 3.268e-10 prot_P15202 [cytoplasm] -> 2 H2O [peroxisome] + oxygen [peroxisome]
   Genes: CTA1 [YDR256C]

458. cysteine synthase (No1)
   hydrogen sulfide + O-acetyl-L-serine + 1.1973e-06 prot_P06106 -> acetate + H+ + L-cysteine  (cytoplasm)
   Genes: MET17 [YLR303W]

459. formaldehyde dehydrogenase (No1)
   formaldehyde + glutathione + NAD + 0.00021701 prot_P32771 -> H+ + NADH + S-formylglutathione  (cytoplasm)
   Genes: SFA1 [YDL168W]

460. hexokinase (D-fructose:ATP) (arm)
   ATP + D-fructose -> pmet_r_0533  (cytoplasm)
   Genes: NGK1 [YLR446W] or HXK1 [YFR053C] or HXK2 [YGL253W]

461. hexokinase (D-fructose:ATP) (No1)
   pmet_r_0533 + 4.4587e-06 prot_Q06204 -> ADP + D-fructose 6-phosphate + H+  (cytoplasm)
   Genes: NGK1 [YLR446W]

462. hexokinase (D-fructose:ATP) (No2)
   pmet_r_0533 + 1.0138e-06 prot_P04806 -> ADP + D-fructose 6-phosphate + H+  (cytoplasm)
   Genes: HXK1 [YFR053C]

463. hexokinase (D-fructose:ATP) (No3)
   pmet_r_0533 + 2.1924e-06 prot_P04807 -> ADP + D-fructose 6-phosphate + H+  (cytoplasm)
   Genes: HXK2 [YGL253W]

464. hexokinase (D-glucose:ATP) (arm)
   ATP + D-glucose -> pmet_r_0534  (cytoplasm)
   Genes: NGK1 [YLR446W] or GLK1 [YCL040W] or HXK1 [YFR053C] or HXK2 [YGL253W]

465. hexokinase (D-glucose:ATP) (No1)
   0.00016633 prot_Q06204 + pmet_r_0534 -> ADP + D-glucose 6-phosphate + H+  (cytoplasm)
   Genes: NGK1 [YLR446W]

466. hexokinase (D-glucose:ATP) (No2)
   pmet_r_0534 + 1.0138e-06 prot_P17709 -> ADP + D-glucose 6-phosphate + H+  (cytoplasm)
   Genes: GLK1 [YCL040W]

467. hexokinase (D-glucose:ATP) (No3)
   1.0138e-06 prot_P04806 + pmet_r_0534 -> ADP + D-glucose 6-phosphate + H+  (cytoplasm)
   Genes: HXK1 [YFR053C]

468. hexokinase (D-glucose:ATP) (No4)
   2.1924e-06 prot_P04807 + pmet_r_0534 -> ADP + D-glucose 6-phosphate + H+  (cytoplasm)
   Genes: HXK2 [YGL253W]

469. hexokinase (D-mannose:ATP) (arm)
   ATP + D-mannose -> pmet_r_0535  (cytoplasm)
   Genes: NGK1 [YLR446W] or HXK1 [YFR053C] or HXK2 [YGL253W]

470. hexokinase (D-mannose:ATP) (No1)
   4.4587e-06 prot_Q06204 + pmet_r_0535 -> ADP + D-mannose 6-phosphate + H+  (cytoplasm)
   Genes: NGK1 [YLR446W]

471. hexokinase (D-mannose:ATP) (No2)
   1.0138e-06 prot_P04806 + pmet_r_0535 -> ADP + D-mannose 6-phosphate + H+  (cytoplasm)
   Genes: HXK1 [YFR053C]

472. hexokinase (D-mannose:ATP) (No3)
   2.1924e-06 prot_P04807 + pmet_r_0535 -> ADP + D-mannose 6-phosphate + H+  (cytoplasm)
   Genes: HXK2 [YGL253W]

473. isocitrate dehydrogenase (NADP+), peroxisomal (No1)
   isocitrate [peroxisome] + NADP(+) [peroxisome] + 4.7646e-06 prot_P53982 [cytoplasm] -> 2-oxoglutarate [peroxisome] + CO2 [peroxisome] + NADPH [peroxisome]
   Genes: IDP3 [YNL009W]

474. aspartate transaminase (No1)
   2-oxoglutarate [peroxisome] + L-aspartate [peroxisome] + 8.6266e-07 prot_P23542 [cytoplasm] -> L-glutamate [peroxisome] + oxaloacetate [peroxisome]
   Genes: AAT2 [YLR027C]

475. tyrosine transaminase (No1)
   3-(4-hydroxyphenyl)pyruvate [peroxisome] + L-glutamate [peroxisome] + 4.1459e-07 prot_P23542 [cytoplasm] -> 2-oxoglutarate [peroxisome] + L-tyrosine [peroxisome]
   Genes: AAT2 [YLR027C]

476. L-erythro-4-hydroxyglutamate:2-oxoglutarate aminotransferase (No1)
   2-oxoglutarate [peroxisome] + erythro-4-hydroxy-L-glutamic acid [peroxisome] + 8.6266e-07 prot_P23542 [cytoplasm] -> 4-hydroxy-2-oxoglutarate [peroxisome] + L-glutamate [peroxisome]
   Genes: AAT2 [YLR027C]

477. aspartate transaminase (reversible) (No1)
   L-glutamate [peroxisome] + oxaloacetate [peroxisome] + 4.8393e-07 prot_P23542 [cytoplasm] -> 2-oxoglutarate [peroxisome] + L-aspartate [peroxisome]
   Genes: AAT2 [YLR027C]

478. malate dehydrogenase, peroxisomal (reversible) (No1)
   H+ [peroxisome] + NADH [peroxisome] + oxaloacetate [peroxisome] + 3.2413e-08 prot_P32419 [cytoplasm] -> (S)-malate [peroxisome] + NAD [peroxisome]
   Genes: MDH3 [YDL078C]

479. malate dehydrogenase, peroxisomal (No1)
   (S)-malate [peroxisome] + NAD [peroxisome] + 1.5432e-05 prot_P32419 [cytoplasm] -> H+ [peroxisome] + NADH [peroxisome] + oxaloacetate [peroxisome]
   Genes: MDH3 [YDL078C]

480. L-allo-threonine aldolase (No1)
   L-allothreonine + 6.4599e-06 prot_P37303 -> acetaldehyde + L-glycine  (cytoplasm)
   Genes: GLY1 [YEL046C]

481. L-hydroxyproline reductase (NADP) (No1)
   1-pyrroline-3-hydroxy-5-carboxylic acid + 2 H+ + NADPH + 4.0026e-07 prot_P32263 -> L-proline + NADP(+)  (cytoplasm)
   Genes: PRO3 [YER023W]

482. L-threonine deaminase (No1)
   L-threonine + 2.6455e-05 prot_P25379 -> 2-oxobutanoate + ammonium  (cytoplasm)
   Genes: CHA1 [YCL064C]

483. L-threonine deaminase (No1)
   L-threonine [mitochondrion] + 9.6787e-07 prot_P00927 [cytoplasm] -> 2-oxobutanoate [mitochondrion] + ammonium [mitochondrion]
   Genes: ILV1 [YER086W]

484. 2-aceto-2-hydroxybutanoate synthase (arm)
   2-oxobutanoate + H+ + pyruvate -> pmet_r_0016  (mitochondrion)
   Genes: (ILV6 [YCL009C] and ILV2 [YMR108W]) or ILV2 [YMR108W]

485. 2-aceto-2-hydroxybutanoate synthase (No1)
   pmet_r_0016 [mitochondrion] + 1.7253e-05 prot_P07342 [cytoplasm] + 1.7253e-05 prot_P25605 [cytoplasm] -> (S)-2-acetyl-2-hydroxybutanoate [mitochondrion] + CO2 [mitochondrion]
   Genes: ILV6 [YCL009C] and ILV2 [YMR108W]

486. ketol-acid reductoisomerase (2-aceto-2-hydroxybutanoate) (No1)
   (S)-2-acetyl-2-hydroxybutanoate [mitochondrion] + H+ [mitochondrion] + NADPH [mitochondrion] + 0.00028345 prot_P06168 [cytoplasm] -> (2R,3R)-2,3-dihydroxy-3-methylpentanoate [mitochondrion] + NADP(+) [mitochondrion]
   Genes: ILV5 [YLR355C]

487. dihydroxy-acid dehydratase (2,3-dihydroxy-3-methylpentanoate) (No1)
   (2R,3R)-2,3-dihydroxy-3-methylpentanoate [mitochondrion] + 1.1111e-05 prot_P39522 [cytoplasm] -> (S)-3-methyl-2-oxopentanoate [mitochondrion] + H2O [mitochondrion]
   Genes: ILV3 [YJR016C]

488. 2-aceto-2-hydroxybutanoate synthase (No2)
   pmet_r_0016 [mitochondrion] + 1.7253e-05 prot_P07342 [cytoplasm] -> (S)-2-acetyl-2-hydroxybutanoate [mitochondrion] + CO2 [mitochondrion]
   Genes: ILV2 [YMR108W]

489. lanosterol synthase (No1)
   (S)-2,3-epoxysqualene + 0.14343 prot_P38604 -> lanosterol  (cytoplasm)
   Genes: ERG7 [YHR072W]

490. cytochrome P450 lanosterol 14-alpha-demethylase (NADP) (No1)
   2 H+ + lanosterol + 3 NADPH + 3 oxygen + 8.1699e-05 prot_P10614 + 8.1699e-05 prot_P16603 -> 4,4-dimethyl-5alpha-cholesta-8,14,24-trien-3beta-ol + formate + 4 H2O + 3 NADP(+)  (cytoplasm)
   Genes: ERG11 [YHR007C] and NCP1 [YHR042W]

491. C-14 sterol reductase (No1)
   4,4-dimethyl-5alpha-cholesta-8,14,24-trien-3beta-ol + H+ + NADPH + 0.00429 prot_P32462 -> 14-demethyllanosterol + NADP(+)  (cytoplasm)
   Genes: ERG24 [YNL280C]

492. C-4 sterol methyl oxidase (4,4-dimethylzymosterol) (No1)
   14-demethyllanosterol + 3 H+ + 3 NADPH + 3 oxygen + 3.0068e-07 prot_P53045 -> 4beta-methylzymosterol-4alpha-carboxylic acid + 4 H2O + 3 NADP(+)  (cytoplasm)
   Genes: ERG25 [YGR060W]

493. C-3 sterol dehydrogenase (4-methylzymosterol) (No1)
   4beta-methylzymosterol-4alpha-carboxylic acid + NAD + 2.3304e-08 prot_P53199 -> 3-dehydro-4-methylzymosterol + CO2 + H+ + NADH  (cytoplasm)
   Genes: ERG26 [YGL001C]

494. C-3 sterol keto reductase (4-methylzymosterol) (No1)
   3-dehydro-4-methylzymosterol + H+ + NADPH + 0.00038052 prot_Q12452 -> 4alpha-methylzymosterol + NADP(+)  (cytoplasm)
   Genes: ERG27 [YLR100W]

495. C-4 methyl sterol oxidase (No1)
   4alpha-methylzymosterol + H+ + NADPH + oxygen + 3.0068e-07 prot_P53045 -> H2O + NADP(+) + zymosterol intermediate 1a  (cytoplasm)
   Genes: ERG25 [YGR060W]

496. C-4 methyl sterol oxidase (No1)
   H+ + NADPH + oxygen + zymosterol intermediate 1a + 3.0068e-07 prot_P53045 -> 2 H2O + NADP(+) + zymosterol intermediate 1b  (cytoplasm)
   Genes: ERG25 [YGR060W]

497. C-4 methyl sterol oxidase (No1)
   H+ + NADPH + oxygen + zymosterol intermediate 1b + 3.0068e-07 prot_P53045 -> H2O + NADP(+) + zymosterol intermediate 1c  (cytoplasm)
   Genes: ERG25 [YGR060W]

498. nucleoside diphosphate kinase (No1)
   ATP + dADP + 1.0522e-06 prot_P36010 -> ADP + dATP  (cytoplasm)
   Genes: YNK1 [YKL067W]

499. nucleoside diphosphate kinase (No1)
   ATP + dCDP + 1.0522e-06 prot_P36010 -> ADP + dCTP  (cytoplasm)
   Genes: YNK1 [YKL067W]

500. nucleoside diphosphate kinase (No1)
   ATP + dGDP + 1.0522e-06 prot_P36010 -> ADP + dGTP  (cytoplasm)
   Genes: YNK1 [YKL067W]

501. nucleoside diphosphate kinase (No1)
   ATP + dTDP + 2.0886e-05 prot_P36010 -> ADP + dTTP  (cytoplasm)
   Genes: YNK1 [YKL067W]

502. nucleoside diphosphate kinase (No1)
   ATP + GDP + 1.0522e-06 prot_P36010 -> ADP + GTP  (cytoplasm)
   Genes: YNK1 [YKL067W]

503. nucleoside diphosphate kinase (No1)
   ATP + IDP + 1.0522e-06 prot_P36010 -> ADP + ITP  (cytoplasm)
   Genes: YNK1 [YKL067W]

504. nucleoside-diphosphate kinase (ATP:UDP) (No1)
   ATP + UDP + 1.0522e-06 prot_P36010 -> ADP + UTP  (cytoplasm)
   Genes: YNK1 [YKL067W]

505. proline oxidase (NAD) (No1)
   FAD [mitochondrion] + L-proline [mitochondrion] + 8.2919e-06 prot_P09368 [cytoplasm] -> 1-pyrroline-5-carboxylate [mitochondrion] + FADH2 [mitochondrion]
   Genes: PUT1 [YLR142W]

506. pyrroline-5-carboxylate reductase (No1)
   1-pyrroline-5-carboxylate + 2 H+ + NADPH + 4.0026e-07 prot_P32263 -> L-proline + NADP(+)  (cytoplasm)
   Genes: PRO3 [YER023W]

507. pyruvate dehydrogenase (No1)
   CoA [mitochondrion] + NAD [mitochondrion] + pyruvate [mitochondrion] + 3.9739e-06 prot_P09624 [cytoplasm] + 3.9739e-06 prot_P12695 [cytoplasm] + 3.9739e-06 prot_P16387 [cytoplasm] + 3.9739e-06 prot_P16451 [cytoplasm] + 3.9739e-06 prot_P32473 [cytoplasm] -> acetyl-CoA [mitochondrion] + CO2 [mitochondrion] + NADH [mitochondrion]
   Genes: PDB1 [YBR221C] and PDA1 [YER178W] and LPD1 [YFL018C] and PDX1 [YGR193C] and LAT1 [YNL071W]

508. squalene epoxidase (NAD) (No1)
   H+ [endoplasmic reticulum] + NADH [endoplasmic reticulum] + oxygen [endoplasmic reticulum] + squalene [endoplasmic reticulum] + 0.003655 prot_P32476 [cytoplasm] -> (S)-2,3-epoxysqualene [endoplasmic reticulum] + H2O [endoplasmic reticulum] + NAD [endoplasmic reticulum]
   Genes: ERG1 [YGR175C]

509. squalene epoxidase (NADP) (No1)
   H+ [endoplasmic reticulum] + NADPH [endoplasmic reticulum] + oxygen [endoplasmic reticulum] + squalene [endoplasmic reticulum] + 0.003655 prot_P32476 [cytoplasm] -> (S)-2,3-epoxysqualene [endoplasmic reticulum] + H2O [endoplasmic reticulum] + NADP(+) [endoplasmic reticulum]
   Genes: ERG1 [YGR175C]

510. sulfate adenylyltransferase (No1)
   ATP + H+ + sulphate + 1.1384e-05 prot_P08536 -> 5'-adenylyl sulfate + diphosphate  (cytoplasm)
   Genes: MET3 [YJR010W]

511. tetrahydrofolate aminomethyltransferase (No1)
   5,10-methenyl-THF [mitochondrion] + H2O [mitochondrion] + 1.6898e-07 prot_P09624 [cytoplasm] + 1.6898e-07 prot_P39726 [cytoplasm] + 1.6898e-07 prot_P48015 [cytoplasm] + 1.6898e-07 prot_P49095 [cytoplasm] -> 5-formyltetrahydrofolic acid [mitochondrion] + H+ [mitochondrion]
   Genes: GCV3 [YAL044C] and GCV1 [YDR019C] and LPD1 [YFL018C] and GCV2 [YMR189W]

512. threonine aldolase (No1)
   L-threonine + 6.4599e-06 prot_P37303 -> acetaldehyde + L-glycine  (cytoplasm)
   Genes: GLY1 [YEL046C]

513. 3-oxoacyl-ACP reductase (3-hydroxybutanoyl-ACP) (No1)
   H+ [mitochondrion] + NADPH [mitochondrion] + acetoacetyl-ACP [mitochondrion] + 2.3641e-06 prot_P35731 [cytoplasm] -> NADP(+) [mitochondrion] + 3-hydroxybutanoyl-ACP [mitochondrion]
   Genes: OAR1 [YKL055C]

514. 3-oxoacyl-ACP reductase (3-hydroxyhexanoyl-ACP) (No1)
   H+ [mitochondrion] + NADPH [mitochondrion] + 3-oxo-hexanoyl-ACP [mitochondrion] + 2.3641e-06 prot_P35731 [cytoplasm] -> NADP(+) [mitochondrion] + 3-hydroxyhexanoyl-ACP [mitochondrion]
   Genes: OAR1 [YKL055C]

515. 3-oxoacyl-ACP reductase (3-hydroxyoctanoyl-ACP) (No1)
   H+ [mitochondrion] + NADPH [mitochondrion] + 3-oxo-octanoyl-ACP [mitochondrion] + 2.3641e-06 prot_P35731 [cytoplasm] -> NADP(+) [mitochondrion] + 3-hydroxyoctanoyl-ACP [mitochondrion]
   Genes: OAR1 [YKL055C]

516. acetyl-CoA C-acyltransferase (acetyl-CoA) (No1)
   CoA [peroxisome] + acetoacetyl-CoA [peroxisome] + 1.8769e-05 prot_P27796 [cytoplasm] -> 2 acetyl-CoA [peroxisome]
   Genes: POT1 [YIL160C]

517. acetyl-CoA C-acyltransferase (butanoyl-CoA) (No1)
   CoA [peroxisome] + 3-oxohexanoyl-CoA [peroxisome] + 1.8769e-05 prot_P27796 [cytoplasm] -> acetyl-CoA [peroxisome] + butanoyl-CoA [peroxisome]
   Genes: POT1 [YIL160C]

518. acetyl-CoA C-acyltransferase (hexanoyl-CoA) (No1)
   CoA [peroxisome] + 3-oxooctanoyl-CoA [peroxisome] + 1.8769e-05 prot_P27796 [cytoplasm] -> acetyl-CoA [peroxisome] + hexanoyl-CoA [peroxisome]
   Genes: POT1 [YIL160C]

519. acetyl-CoA C-acyltransferase (stearoyl-CoA) (No1)
   CoA [peroxisome] + 3-oxoicosanoyl-CoA [peroxisome] + 1.8769e-05 prot_P27796 [cytoplasm] -> acetyl-CoA [peroxisome] + stearoyl-CoA [peroxisome]
   Genes: POT1 [YIL160C]

520. acetyl-CoA C-acyltransferase (icosanoyl-CoA) (No1)
   CoA [peroxisome] + 3-oxodocosanoyl-CoA [peroxisome] + 1.8769e-05 prot_P27796 [cytoplasm] -> acetyl-CoA [peroxisome] + icosanoyl-CoA [peroxisome]
   Genes: POT1 [YIL160C]

521. acetyl-CoA C-acyltransferase (docosanoyl-CoA) (No1)
   CoA [peroxisome] + 3-oxotetracosanoyl-CoA [peroxisome] + 1.8769e-05 prot_P27796 [cytoplasm] -> acetyl-CoA [peroxisome] + docosanoyl-CoA [peroxisome]
   Genes: POT1 [YIL160C]

522. acetyl-CoA C-acyltransferase (cis-tetradec-7-enoyl-CoA) (No1)
   CoA [peroxisome] + 3-oxo-cis-hexadec-9-enoyl-CoA [peroxisome] + 1.8769e-05 prot_P27796 [cytoplasm] -> acetyl-CoA [peroxisome] + cis-tetradec-7-enoyl-CoA [peroxisome]
   Genes: POT1 [YIL160C]

523. acetyl-CoA C-acyltransferase (cis-dodec-5-enoyl-CoA) (No1)
   CoA [peroxisome] + 3-oxo-cis-tetradec-7-enoyl-CoA [peroxisome] + 1.8769e-05 prot_P27796 [cytoplasm] -> acetyl-CoA [peroxisome] + cis-dodec-5-enoyl-CoA [peroxisome]
   Genes: POT1 [YIL160C]

524. acetyl-CoA C-acyltransferase (cis-dec-3-enoyl-CoA) (No1)
   CoA [peroxisome] + 3-oxo-cis-dodec-5-enoyl-CoA [peroxisome] + 1.8769e-05 prot_P27796 [cytoplasm] -> acetyl-CoA [peroxisome] + cis-dec-3-enoyl-CoA [peroxisome]
   Genes: POT1 [YIL160C]

525. acetyl-CoA C-acyltransferase (cis-hexadec-7-enoyl-CoA) (No1)
   CoA [peroxisome] + 3-oxo-cis-octadec-9-enoyl-CoA [peroxisome] + 1.8769e-05 prot_P27796 [cytoplasm] -> acetyl-CoA [peroxisome] + cis-hexadec-7-enoyl-CoA [peroxisome]
   Genes: POT1 [YIL160C]

526. acetyl-CoA C-acyltransferase (cis-tetradec-5-enoyl-CoA) (No1)
   CoA [peroxisome] + 3-oxo-cis-hexadec-7-enoyl-CoA [peroxisome] + 1.8769e-05 prot_P27796 [cytoplasm] -> acetyl-CoA [peroxisome] + cis-tetradec-5-enoyl-CoA [peroxisome]
   Genes: POT1 [YIL160C]

527. acetyl-CoA C-acyltransferase (cis-dodec-3-enoyl-CoA) (No1)
   CoA [peroxisome] + 3-oxo-cis-tetradec-5-enoyl-CoA [peroxisome] + 1.8769e-05 prot_P27796 [cytoplasm] -> acetyl-CoA [peroxisome] + cis-dodec-3-enoyl-CoA [peroxisome]
   Genes: POT1 [YIL160C]

528. adenylate kinase (GTP) (reversible) (No1)
   ADP [mitochondrion] + GDP [mitochondrion] + 2.3742e-06 prot_P26364 [cytoplasm] -> AMP [mitochondrion] + GTP [mitochondrion]
   Genes: ADK2 [YER170W]

529. CAAX farnesyltransferase (No1)
   4-hydroxybenzoate + nonaprenyl diphosphate + 0.00021359 prot_P22007 + 0.00021359 prot_P29703 -> diphosphate + 2 H+ + nonaprenyl 4-hydroxybenzoate  (cytoplasm)
   Genes: RAM1 [YDL090C] and RAM2 [YKL019W]

530. CAAX farnesyltransferase (reversible) (No1)
   diphosphate + 2 H+ + nonaprenyl 4-hydroxybenzoate + 0.00021359 prot_P22007 + 0.00021359 prot_P29703 -> 4-hydroxybenzoate + nonaprenyl diphosphate  (cytoplasm)
   Genes: RAM1 [YDL090C] and RAM2 [YKL019W]

531. itaconate-CoA ligase (ADP-forming) (No1)
   ATP [mitochondrion] + CoA [mitochondrion] + itaconate [mitochondrion] + 4.7241e-06 prot_P53312 [cytoplasm] + 4.7241e-06 prot_P53598 [cytoplasm] -> ADP [mitochondrion] + itaconyl-CoA [mitochondrion] + phosphate [mitochondrion]
   Genes: LSC2 [YGR244C] and LSC1 [YOR142W]

532. itaconate-CoA ligase (ADP-forming) (reversible) (No1)
   ADP [mitochondrion] + itaconyl-CoA [mitochondrion] + phosphate [mitochondrion] + 1.2626e-05 prot_P53312 [cytoplasm] + 1.2626e-05 prot_P53598 [cytoplasm] -> ATP [mitochondrion] + CoA [mitochondrion] + itaconate [mitochondrion]
   Genes: LSC2 [YGR244C] and LSC1 [YOR142W]

533. malonyl-CoA-ACP transacylase (No1)
   malonyl-CoA [mitochondrion] + ACP1 [mitochondrion] + 2.7778e-06 prot_P32463 [cytoplasm] + 2.7778e-06 prot_Q12283 [cytoplasm] -> carboxyacetyl-ACP [mitochondrion] + CoA [mitochondrion]
   Genes: ACP1 [YKL192C] and MCT1 [YOR221C]

534. malonyl-CoA-ACP transacylase (reversible) (No1)
   carboxyacetyl-ACP [mitochondrion] + CoA [mitochondrion] + 0.00023148 prot_P32463 [cytoplasm] + 0.00023148 prot_Q12283 [cytoplasm] -> malonyl-CoA [mitochondrion] + ACP1 [mitochondrion]
   Genes: ACP1 [YKL192C] and MCT1 [YOR221C]

535. nucleoside diphosphate kinase (No1)
   ATP + dIDP + 1.0522e-06 prot_P36010 -> ADP + dITP  (cytoplasm)
   Genes: YNK1 [YKL067W]

536. nucleoside diphosphate kinase (reversible) (No1)
   ADP + dITP + 2.0886e-05 prot_P36010 -> ATP + dIDP  (cytoplasm)
   Genes: YNK1 [YKL067W]

537. nucleoside diphosphate kinase (No1)
   ATP + dUDP + 1.0522e-06 prot_P36010 -> ADP + dUTP  (cytoplasm)
   Genes: YNK1 [YKL067W]

538. nucleoside diphosphate kinase (reversible) (No1)
   ADP + dUTP + 2.0886e-05 prot_P36010 -> ATP + dUDP  (cytoplasm)
   Genes: YNK1 [YKL067W]